One subsystem of C_symbiosum (DriesClose/Validation-PaRMMoSaHN), a genome-scale metabolic model of an organism or community that the file does not name: 6 reactions and 2 genes.

- Nicotinate ribonucleotide + Dimethylbenzimidazole <-> H+ + Niacin + alpha-Ribazole 5'-phosphate in the cytosol. Nicotinate-nucleotide:dimethylbenzimidazole phospho-D-ribosyltransferase (EC 2.4.2.21), encoded by NOEMGP_03145.
- H2O + alpha-Ribazole 5'-phosphate -> Phosphate + alpha-Ribazole in the cytosol. alpha-ribazole 5-phosphate phosphatase (EC 3.1.3.73), no gene assigned.
- alpha-Ribazole + Adenosylcobinamide-GDP <-> H+ + GMP + Calomide in the cytosol. Adenosylcobalamin 5'-phosphate synthase (EC 2.7.8.26), encoded by NOEMGP_03135.
- Nicotinate ribonucleotide + 5-hydroxybenzimidazole -> H+ + Niacin + N1-(5-Phospho-alpha-D-ribosyl)-5-hydroxybenzimidazole in the cytosol. Nicotinate-nucleotide 5-hydroxybenzimidazole phosphoribosyltransferase (EC 2.4.2.21), encoded by NOEMGP_03145.
- Adenosylcobinamide-GDP + N1-(5-Phospho-alpha-D-ribosyl)-5-hydroxybenzimidazole -> H+ + GMP + Coalpha-[alpha-(5-hydroxybenzimidazolyl)]-Cobeta-adenosylcobamide 5'-phosphate in the cytosol. adenosylcobinamide-GDP ribazoletransferase (EC 2.7.8.26), encoded by NOEMGP_03135.
- H2O + Coalpha-[alpha-(5-hydroxybenzimidazolyl)]-Cobeta-adenosylcobamide 5'-phosphate -> Phosphate + Coalpha-[alpha-(5-hydroxybenzimidazolyl)]-Cobeta-adenosylcobamide in the cytosol. adenosylcobalamin/?-ribazole phosphatase (EC 3.1.3.73), no gene assigned.

Genes: NOEMGP_03145, NOEMGP_03135

Subsystem: 5-hydroxybenzimidazolyl adenosylcobamide biosynthesis from adenosylcobinamide-GDP